Cardiolipin Biosynthesis CL(i-12:0/i-12:0/i-21:0/22:0) (SMP0431667)

Organism: Mus musculus
Category: Metabolite Pathway / Metabolic

Description
Cardiolipin (CL) is an important component of the inner mitochondrial membrane where it constitutes about 20% of the total lipid composition. It is essential for the optimal function of numerous enzymes that are involved in mitochondrial energy metabolism (Wikipedia). Cardiolipin biosynthesis occurs mainly in the mitochondria, but there also exists an alternative synthesis route for CDP-diacylglycerol that takes place in the endoplasmic reticulum. This second route may supplement this pathway. All membrane-localized enzymes are coloured dark green in the image. First, dihydroxyacetone phosphate (or glycerone phosphate) from glycolysis is used by the cytosolic enzyme glycerol-3-phosphate dehydrogenase [NAD(+)] to synthesize sn-glycerol 3-phosphate. Second, the mitochondrial outer membrane enzyme glycerol-3-phosphate acyltransferase esterifies an acyl-group to the sn-1 position of sn-glycerol 3-phosphate to form 1-acyl-sn-glycerol 3-phosphate (lysophosphatidic acid or LPA). Third, the enzyme 1-acyl-sn-glycerol-3-phosphate acyltransferase converts LPA into phosphatidic acid (PA or 1,2-diacyl-sn-glycerol 3-phosphate) by esterifying an acyl-group to the sn-2 position of the glycerol backbone. PA is then transferred to the inner mitochondrial membrane to continue cardiolipin synthesis. Fourth, magnesium-dependent phosphatidate cytidylyltransferase catalyzes the conversion of PA into CDP-diacylglycerol. Fifth, CDP-diacylglycerol--glycerol-3-phosphate 3-phosphatidyltransferase synthesizes phosphatidylglycerophosphate (PGP). Sixth, phosphatidylglycerophosphatase and protein-tyrosine phosphatase dephosphorylates PGP to form phosphatidylglycerol (PG). Last, cardiolipin synthase catalyzes the synthesis of cardiolipin by transferring a phosphatidyl group from a second CDP-diacylglycerol to PG. It requires a divalent metal cation cofactor.

Reactions among these elements
1. Dihydroxyacetone phosphate + NADH => Glycerol 3-phosphate + NAD; catalyst: Glycerol-3-phosphate dehydrogenase [NAD(+)], cytoplasmic (Gpd1)
2. Isododecanoyl-CoA + Glycerol 3-phosphate => Coenzyme A + LysoPA(i-12:0/0:0); catalyst: Glycerol-3-phosphate acyltransferase
3. LysoPA(i-12:0/0:0) + Isododecanoyl-CoA => PA(i-12:0/i-12:0) + Coenzyme A; catalyst: 1-Acyl-sn-glycerol-3-phosphate acyltransferase epsilon
4. Cytidine triphosphate + PA(i-12:0/i-12:0) => Pyrophosphate + CDP-DG(i-12:0/i-12:0); catalyst: Phosphatidate cytidylyltransferase 2
5. CDP-DG(i-12:0/i-12:0) + Glycerol 3-phosphate => PGP(i-12:0/i-12:0) + Cytidine monophosphate; catalyst: CDP-diacylglycerol--glycerol-3-phosphate 3-phosphatidyltransferase, mitochondrial

Proteins
Glycerol-3-phosphate dehydrogenase [NAD(+)], cytoplasmic (Gpd1, P13707); Glycerol-3-phosphate dehydrogenase [NAD(+)], cytoplasmic (Gpd1, Q5DTS5); 1-Acyl-sn-glycerol-3-phosphate acyltransferase epsilon (Agpat5, Q9D1E8); 1-acyl-sn-glycerol-3-phosphate acyltransferase epsilon (Agpat5, Q8CGN6); Phosphatidate cytidylyltransferase 2 (Cds2, Q99L43); Phosphatidate cytidylyltransferase 2 (Cds2, Q6NSU1); CDP-diacylglycerol--glycerol-3-phosphate 3-phosphatidyltransferase, mitochondrial (Pgs1, Q8BHF7); CDP-diacylglycerol--glycerol-3-phosphate 3-phosphatidyltransferase, mitochondrial (Pgs1, Q8R4R7); Phosphatidylglycerophosphatase and protein-tyrosine phosphatase 1 (Ptpmt1, Q66GT5); Phosphatidylglycerophosphatase and protein-tyrosine phosphatase 1 (Ptpmt1, Q9D622); Glycerol-3-phosphate acyltransferase; Cardiolipin synthase

Genes in the diagram
Gpam, Crls1

Metabolites
CDP-DG(i-12:0/i-12:0); Coenzyme A; Cytidine monophosphate; Cytidine triphosphate; Dihydroxyacetone phosphate; Glycerol 3-phosphate; Hydrogen Ion; Isododecanoyl-CoA; LysoPA(i-12:0/0:0); NAD; NADH; PA(i-12:0/i-12:0); PG(16:0/16:0); PGP(i-12:0/i-12:0); Phosphate; Pyrophosphate; Water

References
PMID 3027100, PMID 3755721, PMID 3015943, PMID 1721057, PMID 16682971, PMID 16141072